Model Exported from COBRA Toolbox (hongzhonglu/yeast_GEM_multi_omics_analysis): Glycolysis / gluconeogenesis
Organism: Saccharomyces cerevisiae S288C
24 reactions and 38 genes.

1. mitochondrial alcohol dehydrogenase (r_0165)
   acetaldehyde + H+ + NADH -> ethanol + NAD  (cytoplasm)
   Genes: ADH4 [YGL256W] or ADH3 [YMR083W]

2. D-fructose 1-phosphate D-glyceraldehyde-3-phosphate-lyase (r_0322)
   D-fructose 1-phosphate <-> D-glyceraldehyde + dihydroxyacetone phosphate  (cytoplasm)
   Genes: FBA1 [YKL060C]

3. fructose-bisphosphate aldolase (r_0450)
   D-fructose 1,6-bisphosphate <-> dihydroxyacetone phosphate + glyceraldehyde 3-phosphate  (cytoplasm)
   Genes: FBA1 [YKL060C]

4. sedoheptulose 1,7-bisphosphate D-glyceraldehyde-3-phosphate-lyase (r_0990)
   sedoheptulose 1,7-bisphosphate <-> D-erythrose 4-phosphate + dihydroxyacetone phosphate  (cytoplasm)
   Genes: FBA1 [YKL060C]

5. triose-phosphate isomerase (r_1054)
   dihydroxyacetone phosphate <-> glyceraldehyde 3-phosphate  (cytoplasm)
   Genes: TPI1 [YDR050C]

6. glyceraldehyde-3-phosphate dehydrogenase (r_0486)
   glyceraldehyde 3-phosphate + NAD + phosphate <-> 1,3-bisphospho-D-glycerate + H+ + NADH  (cytoplasm)
   Genes: TDH3 [YGR192C] or TDH1 [YJL052W] or TDH2 [YJR009C]

7. diphosphoglyceromutase (r_0356)
   1,3-bisphospho-D-glycerate <-> 2,3-bisphospho-D-glyceric acid + H+  (cytoplasm)
   Genes: GPM1 [YKL152C]

8. phosphoglycerate kinase (r_0892)
   1,3-bisphospho-D-glycerate + ADP <-> 3-phosphonato-D-glycerate(3-) + ATP  (cytoplasm)
   Genes: PGK1 [YCR012W]

9. phosphoglycerate mutase (r_0893)
   3-phosphonato-D-glycerate(3-) <-> 2-phospho-D-glyceric acid  (cytoplasm)
   Genes: YOR283W or GPM1 [YKL152C]

10. enolase (r_0366)
   2-phospho-D-glyceric acid <-> H2O + phosphoenolpyruvate  (cytoplasm)
   Genes: ERR2 [YPL281C] or ENO1 [YGR254W] or ENO2 [YHR174W] or ERR3 [YMR323W] or ERR1 [YOR393W]

11. pyruvate kinase (r_0962)
   ADP + H+ + phosphoenolpyruvate -> ATP + pyruvate  (cytoplasm)
   Genes: CDC19 [YAL038W] or PYK2 [YOR347C]

12. pyruvate decarboxylase (r_0959)
   H+ + pyruvate -> acetaldehyde + CO2  (cytoplasm)
   Genes: PDC6 [YGR087C] or PDC1 [YLR044C] or PDC5 [YLR134W]

13. aldehyde dehydrogenase (acetaldehyde, NADP) (r_0173)
   acetaldehyde + H2O + NADP(+) -> acetate + 2 H+ + NADPH  (cytoplasm)
   Genes: ALD6 [YPL061W]

14. pyruvate decarboxylase (acetoin-forming) (r_0960)
   acetaldehyde + H+ + pyruvate -> (R)-acetoin + CO2  (cytoplasm)
   Genes: PDC6 [YGR087C] or PDC1 [YLR044C] or PDC5 [YLR134W]

15. alcohol dehydrogenase, (acetaldehyde to ethanol) (r_2115)
   acetaldehyde + H+ + NADH -> ethanol + NAD  (cytoplasm)
   Genes: ADH5 [YBR145W] or ADH1 [YOL086C]

16. hexokinase (D-fructose:ATP) (r_0533)
   ATP + D-fructose -> ADP + D-fructose 6-phosphate + H+  (cytoplasm)
   Genes: NGK1 [YLR446W] or HXK1 [YFR053C] or HXK2 [YGL253W]

17. glucose-6-phosphate isomerase (r_0467)
   D-glucose 6-phosphate <-> D-fructose 6-phosphate  (cytoplasm)
   Genes: PGI1 [YBR196C]
   Note: alternative MetaNetX ID MNXR130328 (PR #220)

18. phosphofructokinase (r_0886)
   ATP + D-fructose 6-phosphate -> ADP + D-fructose 1,6-bisphosphate + H+  (cytoplasm)
   Genes: PFK1 [YGR240C] and PFK2 [YMR205C]

19. hexokinase (D-glucose:ATP) (r_0534)
   ATP + D-glucose -> ADP + D-glucose 6-phosphate + H+  (cytoplasm)
   Genes: NGK1 [YLR446W] or GLK1 [YCL040W] or HXK1 [YFR053C] or HXK2 [YGL253W] or EMI2 [YDR516C]

20. hexokinase (D-mannose:ATP) (r_0535)
   ATP + D-mannose -> ADP + D-mannose 6-phosphate + H+  (cytoplasm)
   Genes: NGK1 [YLR446W] or HXK1 [YFR053C] or HXK2 [YGL253W]

21. pyruvate dehydrogenase (r_0961)
   CoA + NAD + pyruvate -> acetyl-CoA + CO2 + NADH  (cytoplasm)
   Genes: PDB1 [YBR221C] and PDA1 [YER178W] and LPD1 [YFL018C] and PDX1 [YGR193C] and LAT1 [YNL071W]

22. alpha-D-Glucose 6-phosphate ketol-isomerase (r_4288)
   alpha-D-Glucose 6-phosphate <-> beta-D-Glucose 6-phosphate  (cytoplasm)
   Genes: YMR099C
   Note: added after new annotation (PR #142)

23. phosphofructokinase (s7p) (r_0887)
   ATP + sedoheptulose 7-phosphate -> ADP + H+ + sedoheptulose 1,7-bisphosphate  (cytoplasm)
   Genes: PFK1 [YGR240C] and PFK2 [YMR205C]

24. sedoheptulose bisphosphatase (r_2126)
   H2O + sedoheptulose 1,7-bisphosphate -> phosphate + sedoheptulose 7-phosphate  (cytoplasm)
   Genes: SHB17 [YKR043C]
   Note: model.S(610,855) curated (PR #222)

Genes: ADH4, ADH3, ALD6, FBA1, GPM1, ERR2, ENO1, ENO2, ERR3, ERR1, PGI1, TDH3, TDH1, TDH2, NGK1, HXK1, HXK2, GLK1, EMI2, PFK1, PFK2, PGK1, YOR283W, PDC6, PDC1, PDC5, PDB1, PDA1, LPD1, PDX1, LAT1, CDC19, PYK2, TPI1, ADH5, ADH1, SHB17, YMR099C